# Metabolic pathways - Burkholderia cepacia ATCC 25416 (part 3 of 11)
KEGG pathway bcep01100
Organism: Burkholderia cepacia ATCC 25416 (Prokaryotes > Bacteria > Betaproteobacteria > Burkholderia)
Derived from the reference map by orthology, which does not show that the pathway is active here.

Deoxyribonucleotide biosynthesis, ADP/GDP/CDP/UDP => dATP/dGTP/dCTP/dUTP (module M00053, complete in this genome)
5. New starting compound: CDP <=> dCDP. dCDP + Thioredoxin disulfide + H2O <=> Thioredoxin + CDP (R02024, EC 1.17.4.1). Catalysed by ribonucleoside-diphosphate reductase alpha chain: APZ15_06540; ribonucleoside-diphosphate reductase beta chain: APZ15_06545.
6. dCDP <=> dCTP. ATP + dCDP <=> ADP + dCTP (R02326, EC 2.7.4.6). Catalysed by nucleoside-diphosphate kinase: APZ15_14030.
7. New starting compound: UDP <=> dUDP. dUDP + Thioredoxin disulfide + H2O <=> Thioredoxin + UDP (R02018, EC 1.17.4.1). Catalysed by ribonucleoside-diphosphate reductase alpha chain: APZ15_06540; ribonucleoside-diphosphate reductase beta chain: APZ15_06545.
8. dUDP <=> dUTP. ATP + dUDP <=> ADP + dUTP (R02331, EC 2.7.4.6). Catalysed by nucleoside-diphosphate kinase: APZ15_14030.

NAD biosynthesis, aspartate => quinolinate => NAD (module M00115, complete in this genome)
1. L-Aspartate <=> Iminoaspartate. L-Aspartate + Oxygen <=> Iminoaspartate + Hydrogen peroxide (R00481, EC 1.4.3.16). Catalysed by L-aspartate oxidase: APZ15_00435. Alternatively: L-Aspartate + NAD+ <=> Iminoaspartate + NADH + H+ (R07410, EC 1.4.1.21). Catalysed by aspartate dehydrogenase: APZ15_29505. Alternatively: L-Aspartate + NADP+ <=> Iminoaspartate + NADPH + H+ (R07407, EC 1.4.1.21). Catalysed by aspartate dehydrogenase: APZ15_29505.
2. Iminoaspartate <=> Quinolinate. Quinolinate + 2 H2O + Orthophosphate <=> Iminoaspartate + Glycerone phosphate (R04292, EC 2.5.1.72). Catalysed by quinolinate synthase: APZ15_00445.
3. Quinolinate <=> Nicotinate D-ribonucleotide. Nicotinate D-ribonucleotide + Diphosphate + CO2 <=> Quinolinate + 5-Phospho-alpha-D-ribose 1-diphosphate (R03348, EC 2.4.2.19). Catalysed by nicotinate-nucleotide pyrophosphorylase (carboxylating): APZ15_00440.
4. Nicotinate D-ribonucleotide <=> Deamino-NAD+. ATP + Nicotinate D-ribonucleotide <=> Diphosphate + Deamino-NAD+ (R03005, EC 2.7.7.1, 2.7.7.18). Catalysed by nicotinate-nucleotide adenylyltransferase: APZ15_16830; bifunctional NMN adenylyltransferase/nudix hydrolase: APZ15_28535.
5. Deamino-NAD+ <=> NAD+. ATP + Deamino-NAD+ + Ammonia <=> AMP + Diphosphate + NAD+ (R00189, EC 6.3.1.5). Catalysed by NAD+ synthase: APZ15_22910. Alternatively: ATP + Deamino-NAD+ + L-Glutamine + H2O <=> AMP + Diphosphate + NAD+ + L-Glutamate (R00257, EC 6.3.5.1). Catalysed by NAD+ synthase (glutamine-hydrolysing): APZ15_17355.

Benzoate degradation, benzoate => catechol / methylbenzoate => methylcatechol (module M00551, complete in this genome)
1. Benzoate <=> (1R,6S)-1,6-Dihydroxycyclohexa-2,4-diene-1-carboxylate. Benzoate + NADH + H+ + Oxygen <=> (1R,6S)-1,6-Dihydroxycyclohexa-2,4-diene-1-carboxylate + NAD+ (R05621, EC 1.14.12.10). Catalysed by benzoate/toluate 1,2-dioxygenase subunit alpha: APZ15_36360; benzoate/toluate 1,2-dioxygenase subunit beta: APZ15_36355; benzoate/toluate 1,2-dioxygenase reductase component: APZ15_36350.
2. (1R,6S)-1,6-Dihydroxycyclohexa-2,4-diene-1-carboxylate <=> Catechol. (1R,6S)-1,6-Dihydroxycyclohexa-2,4-diene-1-carboxylate + NAD+ <=> Catechol + NADH + CO2 + H+ (R00813, EC 1.3.1.25). Catalysed by dihydroxycyclohexadiene carboxylate dehydrogenase: benD (APZ15_36345).
3. New starting compound: Toluate <=> cis-1,2-Dihydroxy-4-methylcyclohexa-3,5-diene-1-carboxylate. Toluate + Oxygen + NADH + H+ <=> cis-1,2-Dihydroxy-4-methylcyclohexa-3,5-diene-1-carboxylate + NAD+ (R05290, EC 1.14.12.-). Catalysed by benzoate/toluate 1,2-dioxygenase subunit alpha: APZ15_36360; benzoate/toluate 1,2-dioxygenase subunit beta: APZ15_36355; benzoate/toluate 1,2-dioxygenase reductase component: APZ15_36350.
4. cis-1,2-Dihydroxy-4-methylcyclohexa-3,5-diene-1-carboxylate <=> 4-Methylcatechol. cis-1,2-Dihydroxy-4-methylcyclohexa-3,5-diene-1-carboxylate + NAD+ <=> 4-Methylcatechol + CO2 + NADH + H+ (R05292, EC 1.3.1.67). Catalysed by dihydroxycyclohexadiene carboxylate dehydrogenase: benD.
5. New starting compound: o-Toluate <=> 1,2-Dihydroxy-6-methylcyclohexa-3,5-dienecarboxylate. o-Toluate + Oxygen + NADH + H+ <=> 1,2-Dihydroxy-6-methylcyclohexa-3,5-dienecarboxylate + NAD+ (R05428, EC 1.14.12.-). Catalysed by benzoate/toluate 1,2-dioxygenase subunit alpha: APZ15_36360; benzoate/toluate 1,2-dioxygenase subunit beta: APZ15_36355; benzoate/toluate 1,2-dioxygenase reductase component: APZ15_36350.
6. 1,2-Dihydroxy-6-methylcyclohexa-3,5-dienecarboxylate <=> 2,3-Dihydroxytoluene. 1,2-Dihydroxy-6-methylcyclohexa-3,5-dienecarboxylate + NAD+ <=> 2,3-Dihydroxytoluene + NADH + CO2 + H+ (R05314, EC 1.3.1.68). Catalysed by dihydroxycyclohexadiene carboxylate dehydrogenase: benD.
7. New starting compound: m-Methylbenzoate <=> 1,6-Dihydroxy-5-methylcyclohexa-2,4-dienecarboxylate. m-Methylbenzoate + NADH + Oxygen + H+ <=> 1,6-Dihydroxy-5-methylcyclohexa-2,4-dienecarboxylate + NAD+ (R05665, EC 1.14.12.-). Catalysed by benzoate/toluate 1,2-dioxygenase subunit alpha: APZ15_36360; benzoate/toluate 1,2-dioxygenase subunit beta: APZ15_36355; benzoate/toluate 1,2-dioxygenase reductase component: APZ15_36350.
8. 1,6-Dihydroxy-5-methylcyclohexa-2,4-dienecarboxylate <=> 2,3-Dihydroxytoluene. 1,6-Dihydroxy-5-methylcyclohexa-2,4-dienecarboxylate + NAD+ <=> 2,3-Dihydroxytoluene + CO2 + NADH + H+ (R05309, EC 1.3.1.-). Catalysed by dihydroxycyclohexadiene carboxylate dehydrogenase: benD.

PreQ1 biosynthesis, GTP => 7-Aminomethyl-7-deazaguanine (module M00988, complete in this genome)
1. GTP <=> Formamidopyrimidine nucleoside triphosphate. Reaction R00428 (APZ15_25420, APZ15_19865, APZ15_23190), as in step 1 of module M00126.
2. Formamidopyrimidine nucleoside triphosphate <=> 2,5-Diaminopyrimidine nucleoside triphosphate. Reaction R05046 (APZ15_25420, APZ15_19865, APZ15_23190), as in step 2 of module M00126.
3. 2,5-Diaminopyrimidine nucleoside triphosphate <=> 2,5-Diamino-6-(5'-triphosphoryl-3',4'-trihydroxy-2'-oxopentyl)-amino-4-oxopyrimidine. Reaction R05048 (APZ15_25420, APZ15_19865, APZ15_23190), as in step 3 of module M00126.
4. 2,5-Diamino-6-(5'-triphosphoryl-3',4'-trihydroxy-2'-oxopentyl)-amino-4-oxopyrimidine <=> 7,8-Dihydroneopterin 3'-triphosphate. Reaction R04639 (APZ15_25420, APZ15_19865, APZ15_23190), as in step 4 of module M00126.
5. 7,8-Dihydroneopterin 3'-triphosphate <=> 6-Carboxy-5,6,7,8-tetrahydropterin. 7,8-Dihydroneopterin 3'-triphosphate + H2O <=> 6-Carboxy-5,6,7,8-tetrahydropterin + Acetaldehyde + Triphosphate (R09959, EC 4.1.2.50). Catalysed by 6-pyruvoyltetrahydropterin/6-carboxytetrahydropterin synthase: APZ15_03500, APZ15_23185.
6. 6-Carboxy-5,6,7,8-tetrahydropterin <=> 7-Carboxy-7-carbaguanine. 6-Carboxy-5,6,7,8-tetrahydropterin <=> 7-Carboxy-7-carbaguanine + Ammonia (R10002, EC 4.3.99.3). Catalysed by 7-carboxy-7-deazaguanine synthase: APZ15_03505.
7. 7-Carboxy-7-carbaguanine <=> 7-Cyano-7-carbaguanine. 2 ATP + Ammonia + 7-Carboxy-7-carbaguanine <=> 2 AMP + 2 Diphosphate + 7-Cyano-7-carbaguanine (R09978, EC 6.3.4.20). Catalysed by 7-cyano-7-deazaguanine synthase: APZ15_03510.
8. 7-Cyano-7-carbaguanine <=> 7-Aminomethyl-7-carbaguanine. 7-Aminomethyl-7-carbaguanine + 2 NADP+ <=> 7-Cyano-7-carbaguanine + 2 NADPH + 2 H+ (R07605, EC 1.7.1.13). Catalysed by 7-cyano-7-deazaguanine reductase: APZ15_01545.

Shikimate pathway, phosphoenolpyruvate + erythrose-4P => chorismate (module M00022, complete in this genome)
1. Phosphoenolpyruvate + D-Erythrose 4-phosphate <=> 2-Dehydro-3-deoxy-D-arabino-heptonate 7-phosphate. Phosphoenolpyruvate + D-Erythrose 4-phosphate + H2O <=> 2-Dehydro-3-deoxy-D-arabino-heptonate 7-phosphate + Orthophosphate (R01826, EC 2.5.1.54). Catalysed by 3-deoxy-7-phosphoheptulonate synthase: APZ15_07275, APZ15_24390.
2. 2-Dehydro-3-deoxy-D-arabino-heptonate 7-phosphate <=> 3-Dehydroquinate. 2-Dehydro-3-deoxy-D-arabino-heptonate 7-phosphate <=> 3-Dehydroquinate + Orthophosphate (R03083, EC 4.2.3.4). Catalysed by 3-dehydroquinate synthase: APZ15_05560.
3. 3-Dehydroquinate <=> 3-Dehydroshikimate. 3-Dehydroquinate <=> 3-Dehydroshikimate + H2O (R03084, EC 4.2.1.10). Catalysed by 3-dehydroquinate dehydratase II: APZ15_06590, APZ15_23065, APZ15_25120.
4. 3-Dehydroshikimate <=> Shikimate. Shikimate + NADP+ <=> 3-Dehydroshikimate + NADPH + H+ (R02413, EC 1.1.1.25). Catalysed by shikimate dehydrogenase: aroE (APZ15_06620), aroE (APZ15_25125).
5. Shikimate <=> Shikimate 3-phosphate. ATP + Shikimate <=> ADP + Shikimate 3-phosphate (R02412, EC 2.7.1.71). Catalysed by shikimate kinase: APZ15_05555, APZ15_13260, APZ15_20290, APZ15_32815.
6. Shikimate 3-phosphate <=> 5-O-(1-Carboxyvinyl)-3-phosphoshikimate. Phosphoenolpyruvate + Shikimate 3-phosphate <=> Orthophosphate + 5-O-(1-Carboxyvinyl)-3-phosphoshikimate (R03460, EC 2.5.1.19). Catalysed by 3-phosphoshikimate 1-carboxyvinyltransferase: APZ15_08925.
7. 5-O-(1-Carboxyvinyl)-3-phosphoshikimate <=> Chorismate. 5-O-(1-Carboxyvinyl)-3-phosphoshikimate <=> Chorismate + Orthophosphate (R01714, EC 4.2.3.5). Catalysed by chorismate synthase: APZ15_11140.

Betaine degradation, bacteria, betaine => pyruvate (module M00975, complete in this genome)
1. Betaine <=> N,N-Dimethylglycine. Betaine + NADH + H+ + Oxygen <=> N,N-Dimethylglycine + NAD+ + Formaldehyde + H2O (R13016, EC 1.14.13.251). Catalysed by glycine betaine monooxygenase A: APZ15_27505; glycine betaine monooxygenase B: APZ15_27510.
2. N,N-Dimethylglycine <=> Sarcosine. N,N-Dimethylglycine + 2 Oxidized ferredoxin + H2O <=> Sarcosine + Formaldehyde + 2 Reduced ferredoxin + 2 H+ (R13028, EC 1.5.7.3). Catalysed by N,N-dimethylglycine/sarcosine dehydrogenase: APZ15_27485; N,N-dimethylglycine/sarcosine dehydrogenase ferredoxin subunit: APZ15_27490; N,N-dimethylglycine/sarcosine catabolism electron transfer flavoprotein subunit alpha: APZ15_27495; N,N-dimethylglycine/sarcosine catabolism electron transfer flavoprotein subunit beta: APZ15_27500.
3. Sarcosine <=> Glycine. Sarcosine + H2O + Oxygen <=> Glycine + Formaldehyde + Hydrogen peroxide (R00610, EC 1.5.3.1). Catalysed by sarcosine oxidase, subunit alpha: APZ15_22350; sarcosine oxidase, subunit beta: APZ15_22360; sarcosine oxidase, subunit delta: APZ15_22355; sarcosine oxidase, subunit gamma: APZ15_22345. Alternatively: Sarcosine + Tetrahydrofolate + Oxygen <=> Glycine + 5,10-Methylenetetrahydrofolate + Hydrogen peroxide (R12967, EC 1.5.3.24). Catalysed by sarcosine oxidase, subunit alpha: APZ15_22350; sarcosine oxidase, subunit beta: APZ15_22360; sarcosine oxidase, subunit delta: APZ15_22355; sarcosine oxidase, subunit gamma: APZ15_22345. Alternatively: Sarcosine + 2 Oxidized ferredoxin + H2O <=> Glycine + Formaldehyde + 2 Reduced ferredoxin + 2 H+ (R13029, EC 1.5.7.3). Catalysed by N,N-dimethylglycine/sarcosine dehydrogenase: APZ15_27485; N,N-dimethylglycine/sarcosine dehydrogenase ferredoxin subunit: APZ15_27490; N,N-dimethylglycine/sarcosine catabolism electron transfer flavoprotein subunit alpha: APZ15_27495; N,N-dimethylglycine/sarcosine catabolism electron transfer flavoprotein subunit beta: APZ15_27500.
4. Glycine <=> L-Serine. 5,10-Methylenetetrahydrofolate + Glycine + H2O <=> Tetrahydrofolate + L-Serine (R00945, EC 2.1.2.1). Catalysed by glycine hydroxymethyltransferase: glyA (APZ15_07650), glyA (APZ15_27470).
5. L-Serine <=> Pyruvate. L-Serine <=> Pyruvate + Ammonia (R00220, EC 4.3.1.17, 4.3.1.19). Catalysed by L-serine dehydratase: APZ15_04650, APZ15_22365; threonine dehydratase: APZ15_01540, APZ15_14695, APZ15_38315; L-serine/L-threonine ammonia-lyase: APZ15_09995.

UDP-MurNAc biosynthesis, Fru-6P => UDP-MurNAc (module M00995, complete in this genome)
1. D-Fructose 6-phosphate <=> D-Glucosamine 6-phosphate. L-Glutamine + D-Fructose 6-phosphate <=> L-Glutamate + D-Glucosamine 6-phosphate (R00768, EC 2.6.1.16). Catalysed by glutamine---fructose-6-phosphate transaminase (isomerizing): APZ15_01980, APZ15_02820, APZ15_10385, APZ15_18600, APZ15_27155.
2. D-Glucosamine 6-phosphate <=> alpha-D-Glucosamine 1-phosphate. alpha-D-Glucosamine 1-phosphate <=> D-Glucosamine 6-phosphate (R02060, EC 5.4.2.10). Catalysed by phosphoglucosamine mutase: glmM (APZ15_10200).
3. alpha-D-Glucosamine 1-phosphate <=> N-Acetyl-alpha-D-glucosamine 1-phosphate. Acetyl-CoA + alpha-D-Glucosamine 1-phosphate <=> CoA + N-Acetyl-alpha-D-glucosamine 1-phosphate (R05332, EC 2.3.1.157). Catalysed by bifunctional UDP-N-acetylglucosamine pyrophosphorylase / glucosamine-1-phosphate N-acetyltransferase: APZ15_02815.
4. N-Acetyl-alpha-D-glucosamine 1-phosphate <=> UDP-N-acetyl-alpha-D-glucosamine. UTP + N-Acetyl-alpha-D-glucosamine 1-phosphate <=> Diphosphate + UDP-N-acetyl-alpha-D-glucosamine (R00416, EC 2.7.7.23). Catalysed by bifunctional UDP-N-acetylglucosamine pyrophosphorylase / glucosamine-1-phosphate N-acetyltransferase: APZ15_02815.
5. UDP-N-acetyl-alpha-D-glucosamine <=> UDP-N-acetyl-3-(1-carboxyvinyl)-D-glucosamine. Phosphoenolpyruvate + UDP-N-acetyl-alpha-D-glucosamine <=> UDP-N-acetyl-3-(1-carboxyvinyl)-D-glucosamine + Orthophosphate (R00660, EC 2.5.1.7). Catalysed by UDP-N-acetylglucosamine 1-carboxyvinyltransferase: APZ15_05730, APZ15_31825.
6. UDP-N-acetyl-3-(1-carboxyvinyl)-D-glucosamine <=> UDP-N-acetylmuramate. UDP-N-acetylmuramate + NAD+ <=> UDP-N-acetyl-3-(1-carboxyvinyl)-D-glucosamine + NADH + H+ (R03191, EC 1.3.1.98). Catalysed by UDP-N-acetylmuramate dehydrogenase: APZ15_00685. Alternatively: UDP-N-acetylmuramate + NADP+ <=> UDP-N-acetyl-3-(1-carboxyvinyl)-D-glucosamine + NADPH + H+ (R03192, EC 1.3.1.98). Catalysed by UDP-N-acetylmuramate dehydrogenase: APZ15_00685.

Tryptophan biosynthesis, chorismate => tryptophan (module M00023, complete in this genome)
1. Chorismate <=> Anthranilate. Chorismate + Ammonia <=> Anthranilate + Pyruvate + H2O (R00985, EC 4.1.3.27). Catalysed by anthranilate synthase component I: APZ15_06225; anthranilate synthase component II: APZ15_06220. Alternatively: Chorismate + L-Glutamine <=> Anthranilate + Pyruvate + L-Glutamate (R00986, EC 4.1.3.27). Catalysed by anthranilate synthase component I: APZ15_06225; anthranilate synthase component II: APZ15_06220.
2. Anthranilate <=> N-(5-Phospho-D-ribosyl)anthranilate. N-(5-Phospho-D-ribosyl)anthranilate + Diphosphate <=> Anthranilate + 5-Phospho-alpha-D-ribose 1-diphosphate (R01073, EC 2.4.2.18). Catalysed by anthranilate phosphoribosyltransferase: trpD (APZ15_06215).
3. N-(5-Phospho-D-ribosyl)anthranilate <=> 1-(2-Carboxyphenylamino)-1-deoxy-D-ribulose 5-phosphate (R03509, EC 5.3.1.24). Catalysed by phosphoribosylanthranilate isomerase: APZ15_19470.
4. 1-(2-Carboxyphenylamino)-1-deoxy-D-ribulose 5-phosphate <=> Indoleglycerol phosphate. 1-(2-Carboxyphenylamino)-1-deoxy-D-ribulose 5-phosphate <=> Indoleglycerol phosphate + CO2 + H2O (R03508, EC 4.1.1.48). Catalysed by indole-3-glycerol phosphate synthase: trpC (APZ15_06210).
5. Indoleglycerol phosphate <=> L-Tryptophan. L-Serine + Indoleglycerol phosphate <=> L-Tryptophan + D-Glyceraldehyde 3-phosphate + H2O (R02722, EC 4.2.1.20). Catalysed by tryptophan synthase alpha chain: APZ15_19455; tryptophan synthase beta chain: APZ15_19465.

Ornithine biosynthesis, glutamate => ornithine (module M00028, complete in this genome)
1. L-Glutamate <=> N-Acetyl-L-glutamate. Acetyl-CoA + L-Glutamate <=> CoA + N-Acetyl-L-glutamate (R00259, EC 2.3.1.1). Catalysed by glutamate N-acetyltransferase / amino-acid N-acetyltransferase: argJ (APZ15_06420); amino-acid N-acetyltransferase: APZ15_16025.
2. N-Acetyl-L-glutamate <=> N-Acetyl-L-glutamate 5-phosphate. ATP + N-Acetyl-L-glutamate <=> ADP + N-Acetyl-L-glutamate 5-phosphate (R02649, EC 2.7.2.8). Catalysed by acetylglutamate kinase: APZ15_03390, APZ15_21770.
3. N-Acetyl-L-glutamate 5-phosphate <=> N-Acetyl-L-glutamate 5-semialdehyde. N-Acetyl-L-glutamate 5-semialdehyde + Orthophosphate + NADP+ <=> N-Acetyl-L-glutamate 5-phosphate + NADPH + H+ (R03443, EC 1.2.1.38). Catalysed by N-acetyl-gamma-glutamyl-phosphate reductase: APZ15_05125, APZ15_24910.
4. N-Acetyl-L-glutamate 5-semialdehyde <=> N-Acetylornithine. N-Acetylornithine + 2-Oxoglutarate <=> N-Acetyl-L-glutamate 5-semialdehyde + L-Glutamate (R02283, EC 2.6.1.11). Catalysed by acetylornithine/N-succinyldiaminopimelate aminotransferase: argD.
5. N-Acetylornithine <=> L-Ornithine. N-Acetylornithine + H2O <=> Acetate + L-Ornithine (R00669, EC 3.5.1.16). Catalysed by acetylornithine deacetylase: APZ15_14690, APZ15_36740. Alternatively: N-Acetylornithine + L-Glutamate <=> L-Ornithine + N-Acetyl-L-glutamate (R02282, EC 2.3.1.35). Catalysed by glutamate N-acetyltransferase / amino-acid N-acetyltransferase: argJ.

Pyrimidine degradation, uracil => beta-alanine, thymine => 3-aminoisobutanoate (module M00046, complete in this genome)
1. Uracil <=> 5,6-Dihydrouracil. 5,6-Dihydrouracil + NAD+ <=> Uracil + NADH + H+ (R00977, EC 1.3.1.1). Catalysed by dihydropyrimidine dehydrogenase (NAD+) subunit PreT: APZ15_33050; dihydropyrimidine dehydrogenase (NAD+) subunit PreA: APZ15_33045.
2. 5,6-Dihydrouracil <=> 3-Ureidopropionate. 5,6-Dihydrouracil + H2O <=> 3-Ureidopropionate (R02269, EC 3.5.2.2). Catalysed by dihydropyrimidinase: APZ15_33035.
3. 3-Ureidopropionate <=> beta-Alanine. 3-Ureidopropionate + H2O <=> beta-Alanine + CO2 + Ammonia (R00905, EC 3.5.1.6). Catalysed by beta-ureidopropionase / N-carbamoyl-L-amino-acid hydrolase: APZ15_09950, APZ15_18620, APZ15_33055, APZ15_33790.
4. New starting compound: Thymine <=> (R)-5,6-Dihydrothymine. (R)-5,6-Dihydrothymine + NAD+ <=> Thymine + NADH + H+ (R11026, EC 1.3.1.1). Catalysed by dihydropyrimidine dehydrogenase (NAD+) subunit PreT: APZ15_33050; dihydropyrimidine dehydrogenase (NAD+) subunit PreA: APZ15_33045.
5. (R)-5,6-Dihydrothymine <=> (R)-3-Ureidoisobutyrate. (R)-5,6-Dihydrothymine + H2O <=> (R)-3-Ureidoisobutyrate (R03055, EC 3.5.2.2). Catalysed by dihydropyrimidinase: APZ15_33035.
6. (R)-3-Ureidoisobutyrate <=> (R)-3-Amino-2-methylpropanoate. (R)-3-Ureidoisobutyrate + H2O <=> (R)-3-Amino-2-methylpropanoate + CO2 + Ammonia (R04666, EC 3.5.1.6). Catalysed by beta-ureidopropionase / N-carbamoyl-L-amino-acid hydrolase: APZ15_09950, APZ15_18620, APZ15_33055, APZ15_33790.

Glyoxylate cycle (module M00012, complete in this genome)
1. Acetyl-CoA + Oxaloacetate <=> Citrate. Reaction R00351 (gltA, APZ15_29675, APZ15_37745, APZ15_38130, APZ15_24020), as in step 1 of module M00009.
2. Citrate <=> cis-Aconitate. Reaction R01325 (acnA, APZ15_29550), as in step 2 of module M00009.
3. cis-Aconitate <=> Isocitrate. Reaction R01900 (acnA, APZ15_29550), as in step 2 of module M00009.
4. Isocitrate <=> Glyoxylate. Isocitrate <=> Succinate + Glyoxylate (R00479, EC 4.1.3.1). Catalysed by isocitrate/methylisocitrate lyase: APZ15_15205, APZ15_27635.
5. Acetyl-CoA + Glyoxylate <=> (S)-Malate. (S)-Malate + CoA <=> Acetyl-CoA + H2O + Glyoxylate (R00472, EC 2.3.3.9). Catalysed by malate synthase: APZ15_15225, APZ15_24705.
6. (S)-Malate <=> Oxaloacetate. Reaction R00342 (APZ15_19625), as in step 10 of module M00009.

Threonine biosynthesis, aspartate => homoserine => threonine (module M00018, complete in this genome)
1. L-Aspartate <=> 4-Phospho-L-aspartate. Reaction R00480 (APZ15_15370), as in step 1 of module M00016.
2. 4-Phospho-L-aspartate <=> L-Aspartate 4-semialdehyde. Reaction R02291 (APZ15_19490), as in step 2 of module M00016.
3. L-Aspartate 4-semialdehyde <=> L-Homoserine. L-Homoserine + NAD+ <=> L-Aspartate 4-semialdehyde + NADH + H+ (R01773, EC 1.1.1.3). Catalysed by homoserine dehydrogenase: APZ15_14225, APZ15_25165. Alternatively: L-Homoserine + NADP+ <=> L-Aspartate 4-semialdehyde + NADPH + H+ (R01775, EC 1.1.1.3). Catalysed by homoserine dehydrogenase: APZ15_14225, APZ15_25165.
4. L-Homoserine <=> O-Phospho-L-homoserine. ATP + L-Homoserine <=> ADP + O-Phospho-L-homoserine (R01771, EC 2.7.1.39). Catalysed by homoserine kinase type II: APZ15_19945.
5. O-Phospho-L-homoserine <=> L-Threonine. O-Phospho-L-homoserine + H2O <=> L-Threonine + Orthophosphate (R01466, EC 4.2.3.1). Catalysed by threonine synthase: APZ15_14220.

Purine degradation, xanthine => urea (module M00546, complete in this genome)
1. Xanthine <=> Urate. Xanthine + NAD+ + H2O <=> Urate + NADH + H+ (R02103, EC 1.17.1.4). Catalysed by xanthine dehydrogenase small subunit: APZ15_07805; xanthine dehydrogenase large subunit: APZ15_07810.
2. Urate <=> 5-Hydroxyisourate. Urate + NADH + H+ + Oxygen <=> 5-Hydroxyisourate + NAD+ + H2O (R09514, EC 1.14.13.113). Catalysed by FAD-dependent urate hydroxylase: APZ15_21410.
3. 5-Hydroxyisourate <=> 5-Hydroxy-2-oxo-4-ureido-2,5-dihydro-1H-imidazole-5-carboxylate. 5-Hydroxyisourate + H2O <=> 5-Hydroxy-2-oxo-4-ureido-2,5-dihydro-1H-imidazole-5-carboxylate (R06601, EC 3.5.2.17). Catalysed by 5-hydroxyisourate hydrolase: APZ15_14750.
4. 5-Hydroxy-2-oxo-4-ureido-2,5-dihydro-1H-imidazole-5-carboxylate <=> (S)-Allantoin. 5-Hydroxy-2-oxo-4-ureido-2,5-dihydro-1H-imidazole-5-carboxylate <=> (S)-Allantoin + CO2 (R06604, EC 4.1.1.97). Catalysed by 2-oxo-4-hydroxy-4-carboxy-5-ureidoimidazoline decarboxylase: APZ15_14795.
5. (S)-Allantoin <=> Allantoate. (S)-Allantoin + H2O <=> Allantoate (R02425, EC 3.5.2.5). Catalysed by allantoinase: APZ15_14800.
6. Allantoate <=> Urea. Allantoate + H2O <=> (S)-Ureidoglycolate + Urea (R02422, EC 3.5.3.4). Catalysed by allantoicase: APZ15_06810, APZ15_14790.

Pyrimidine deoxyribonucleotide biosynthesis, UDP => dTTP (module M00938, complete in this genome)
1. UDP <=> dUDP. Reaction R02018 (APZ15_06540, APZ15_06545), as in step 7 of module M00053.
2. dUDP <=> dUTP. Reaction R02331 (APZ15_14030), as in step 8 of module M00053.
3. dUTP <=> dUMP. dUTP + H2O <=> dUMP + Diphosphate (R02100, EC 3.6.1.23). Catalysed by dUTP diphosphatase: APZ15_00490.
4. dUMP <=> dTMP. dUMP + 5,10-Methylenetetrahydrofolate <=> Dihydrofolate + dTMP (R02101, EC 2.1.1.45). Catalysed by thymidylate synthase: thyA (APZ15_09130).
5. dTMP <=> dTDP. ATP + dTMP <=> ADP + dTDP (R02094, EC 2.7.4.9). Catalysed by dTMP kinase: tmk (APZ15_14415).
6. dTDP <=> dTTP. ATP + dTDP <=> ADP + dTTP (R02093, EC 2.7.4.6). Catalysed by nucleoside-diphosphate kinase: APZ15_14030.

Adenine ribonucleotide degradation, AMP => Urate (module M00958, complete in this genome)
1. AMP <=> IMP. Reaction R00181. No gene is listed for this step.
2. IMP <=> Inosine. IMP + H2O <=> Inosine + Orthophosphate (R01126, EC 3.1.3.5). Catalysed by 5'-nucleotidase: APZ15_27100; 5'/3'-nucleotidase: APZ15_14070, APZ15_26100.
3. From the substrate of step 1: AMP <=> Adenosine. AMP + H2O <=> Adenosine + Orthophosphate (R00183, EC 3.1.3.5). Catalysed by 5'-nucleotidase: APZ15_27100; 5'/3'-nucleotidase: APZ15_14070, APZ15_26100.
4. Adenosine <=> Inosine. Adenosine + H2O <=> Inosine + Ammonia (R01560, EC 3.5.4.4). Catalysed by purine-nucleoside/S-methyl-5'-thioadenosine phosphorylase / adenosine deaminase: APZ15_13910.
5. Inosine <=> Hypoxanthine. Inosine + Orthophosphate <=> Hypoxanthine + alpha-D-Ribose 1-phosphate (R01863, EC 2.4.2.1). Catalysed by purine-nucleoside/S-methyl-5'-thioadenosine phosphorylase / adenosine deaminase: APZ15_13910; purine/pyrimidine-nucleoside phosphorylase: APZ15_30395.
6. Hypoxanthine <=> Xanthine. Hypoxanthine + NAD+ + H2O <=> Xanthine + NADH + H+ (R01768, EC 1.17.1.4). Catalysed by xanthine dehydrogenase small subunit: APZ15_07805; xanthine dehydrogenase large subunit: APZ15_07810.
7. Xanthine <=> Urate. Reaction R02103 (APZ15_07805, APZ15_07810), as in step 1 of module M00546.

Guanine ribonucleotide biosynthesis, IMP => GDP,GTP (module M00050, complete in this genome)
1. IMP <=> Xanthosine 5'-phosphate. IMP + NAD+ + H2O <=> Xanthosine 5'-phosphate + NADH + H+ (R01130, EC 1.1.1.205). Catalysed by IMP dehydrogenase: APZ15_14925.
2. Xanthosine 5'-phosphate <=> GMP. ATP + Xanthosine 5'-phosphate + Ammonia <=> AMP + Diphosphate + GMP (R01230, EC 6.3.5.2). Catalysed by GMP synthase (glutamine-hydrolysing): APZ15_04295, guaA (APZ15_14915). Alternatively: ATP + Xanthosine 5'-phosphate + L-Glutamine + H2O <=> AMP + Diphosphate + GMP + L-Glutamate (R01231, EC 6.3.5.2). Catalysed by GMP synthase (glutamine-hydrolysing): APZ15_04295, guaA.
3. GMP <=> GDP. ATP + GMP <=> ADP + GDP (R00332, EC 2.7.4.8). Catalysed by guanylate kinase: APZ15_08665.
4. GDP <=> GTP. ATP + GDP <=> ADP + GTP (R00330, EC 2.7.4.6). Catalysed by nucleoside-diphosphate kinase: APZ15_14030.

Pyrimidine ribonucleotide biosynthesis, UMP => UDP/UTP,CDP/CTP (module M00052, complete in this genome)
1. UMP <=> UDP. ATP + UMP <=> ADP + UDP (R00158, EC 2.7.4.22). Catalysed by uridylate kinase: APZ15_15055.
2. UDP <=> UTP. ATP + UDP <=> ADP + UTP (R00156, EC 2.7.4.6). Catalysed by nucleoside-diphosphate kinase: APZ15_14030.
3. UTP <=> CTP. ATP + UTP + Ammonia <=> ADP + Orthophosphate + CTP (R00571, EC 6.3.4.2). Catalysed by CTP synthase: pyrG (APZ15_15790). Alternatively: ATP + UTP + L-Glutamine + H2O <=> ADP + Orthophosphate + CTP + L-Glutamate (R00573, EC 6.3.4.2). Catalysed by CTP synthase: pyrG.
4. CTP <=> CDP. ATP + CDP <=> ADP + CTP (R00570, EC 2.7.4.6). Catalysed by nucleoside-diphosphate kinase: APZ15_14030.

ADP-LDmanHep biosynthesis, sedoheptulose-7P => ADP-LDmanHep (module M00064, complete in this genome)
1. Sedoheptulose 7-phosphate <=> D-glycero-beta-D-manno-Heptose 7-phosphate (R05645, EC 5.3.1.28). Catalysed by D-sedoheptulose 7-phosphate isomerase: APZ15_05010.
2. D-glycero-beta-D-manno-Heptose 7-phosphate <=> D-glycero-beta-D-manno-Heptose 1,7-bisphosphate. ATP + D-glycero-beta-D-manno-Heptose 7-phosphate <=> ADP + D-glycero-beta-D-manno-Heptose 1,7-bisphosphate (R05646, EC 2.7.1.167). Catalysed by D-glycero-beta-D-manno-heptose-7-phosphate kinase: APZ15_08960.
3. D-glycero-beta-D-manno-Heptose 1,7-bisphosphate <=> D-glycero-beta-D-manno-Heptose 1-phosphate. D-glycero-beta-D-manno-Heptose 1,7-bisphosphate + H2O <=> D-glycero-beta-D-manno-Heptose 1-phosphate + Orthophosphate (R05647, EC 3.1.3.82). Catalysed by D-glycero-D-manno-heptose 1,7-bisphosphate phosphatase: APZ15_01375.
4. D-glycero-beta-D-manno-Heptose 1-phosphate <=> ADP-D-glycero-beta-D-manno-heptose. ATP + D-glycero-beta-D-manno-Heptose 1-phosphate <=> Diphosphate + ADP-D-glycero-beta-D-manno-heptose (R05644, EC 2.7.7.70). Catalysed by D-glycero-beta-D-manno-heptose 1-phosphate adenylyltransferase: APZ15_02415.
5. ADP-D-glycero-beta-D-manno-heptose <=> ADP-L-glycero-beta-D-manno-heptose (R05176, EC 5.1.3.20). Catalysed by ADP-L-glycero-D-manno-heptose 6-epimerase: APZ15_08965.

Tyrosine degradation, tyrosine => homogentisate (module M00044, complete in this genome)
1. L-Tyrosine <=> 3-(4-Hydroxyphenyl)pyruvate. L-Tyrosine + 2-Oxoglutarate <=> 3-(4-Hydroxyphenyl)pyruvate + L-Glutamate (R00734, EC 2.6.1.57, 2.6.1.9). Catalysed by histidinol-phosphate aminotransferase: APZ15_01895, APZ15_05745, APZ15_34245; aromatic-amino-acid transaminase: APZ15_16370, APZ15_32055.
2. 3-(4-Hydroxyphenyl)pyruvate <=> Homogentisate. 3-(4-Hydroxyphenyl)pyruvate + Oxygen <=> Homogentisate + CO2 (R02521, EC 1.13.11.27). Catalysed by 4-hydroxyphenylpyruvate dioxygenase: APZ15_05160, APZ15_31815.
3. Homogentisate <=> 4-Maleylacetoacetate. Homogentisate + Oxygen <=> 4-Maleylacetoacetate (R02519, EC 1.13.11.5). Catalysed by homogentisate 1,2-dioxygenase: APZ15_07740.
4. 4-Maleylacetoacetate <=> 4-Fumarylacetoacetate (R03181, EC 5.2.1.2). Catalysed by maleylacetoacetate isomerase: APZ15_01920, APZ15_18315.
5. 4-Fumarylacetoacetate <=> Acetoacetate + Fumarate. Acetoacetate + Fumarate <=> 4-Fumarylacetoacetate + H2O (R01364, EC 3.7.1.2). Catalysed by fumarylacetoacetase: APZ15_07745; fumarylacetoacetate (FAA) hydrolase: APZ15_02440.

Histidine degradation, histidine => N-formiminoglutamate => glutamate (module M00045, complete in this genome)
1. L-Histidine <=> Urocanate. L-Histidine <=> Urocanate + Ammonia (R01168, EC 4.3.1.3). Catalysed by histidine ammonia-lyase: APZ15_16105, APZ15_35830.
2. Urocanate <=> 4-Imidazolone-5-propanoate. 4-Imidazolone-5-propanoate <=> Urocanate + H2O (R02914, EC 4.2.1.49). Catalysed by urocanate hydratase: APZ15_16095.
3. 4-Imidazolone-5-propanoate <=> N-Formimino-L-glutamate. 4-Imidazolone-5-propanoate + H2O <=> N-Formimino-L-glutamate (R02288, EC 3.5.2.7). Catalysed by imidazolonepropionase: APZ15_16085.
4. N-Formimino-L-glutamate <=> N-Formyl-L-glutamate. N-Formimino-L-glutamate + H2O <=> N-Formyl-L-glutamate + Ammonia (R02286, EC 3.5.3.13). Catalysed by formimidoylglutamate deiminase: APZ15_16080.
5. N-Formyl-L-glutamate <=> L-Glutamate. N-Formyl-L-glutamate + H2O <=> Formate + L-Glutamate (R00525, EC 3.5.1.68). Catalysed by N-formylglutamate deformylase: APZ15_16075.

Pantothenate biosynthesis, valine/L-aspartate => pantothenate (module M00119, complete in this genome)
1. L-Valine <=> 3-Methyl-2-oxobutanoic acid. Reaction R01214 (APZ15_01055), as in step 5 of module M00019.
2. 3-Methyl-2-oxobutanoic acid <=> 2-Dehydropantoate. 5,10-Methylenetetrahydrofolate + 3-Methyl-2-oxobutanoic acid + H2O <=> Tetrahydrofolate + 2-Dehydropantoate (R01226, EC 2.1.2.11). Catalysed by 3-methyl-2-oxobutanoate hydroxymethyltransferase: panB (APZ15_07360), APZ15_27165.
3. 2-Dehydropantoate <=> (R)-Pantoate. (R)-Pantoate + NADP+ <=> 2-Dehydropantoate + NADPH + H+ (R02472, EC 1.1.1.169). Catalysed by 2-dehydropantoate 2-reductase: APZ15_00605, APZ15_14595, APZ15_25145, APZ15_26305, APZ15_28765.
4. New starting compound: L-Aspartate <=> beta-Alanine. L-Aspartate <=> beta-Alanine + CO2 (R00489, EC 4.1.1.11). Catalysed by aspartate 1-decarboxylase: APZ15_00050.
5. (R)-Pantoate + beta-Alanine <=> Pantothenate. ATP + (R)-Pantoate + beta-Alanine <=> AMP + Diphosphate + Pantothenate (R02473, EC 6.3.2.1). Catalysed by pantoate--beta-alanine ligase: APZ15_00045.

Coenzyme A biosynthesis, pantothenate => CoA (module M00120, complete in this genome)
1. Pantothenate <=> D-4'-Phosphopantothenate. ATP + Pantothenate <=> ADP + D-4'-Phosphopantothenate (R03018, EC 2.7.1.33). Catalysed by type III pantothenate kinase: APZ15_02405.
2. D-4'-Phosphopantothenate <=> (R)-4'-Phosphopantothenoyl-L-cysteine. CTP + D-4'-Phosphopantothenate + L-Cysteine <=> CMP + Diphosphate + (R)-4'-Phosphopantothenoyl-L-cysteine (R04231, EC 6.3.2.5). Catalysed by phosphopantothenoylcysteine decarboxylase / phosphopantothenate---cysteine ligase: APZ15_00485.
